Glutathione metabolism in Lacticaseibacillus paracasei subsp. paracasei ATCC 25302 = DSM 5622 = JCM 8130
Subsystem of Lactobacillus paracasei subsp. paracasei ATCC 25302 (Tjmoutinho/Lactobacillus), a genome-scale metabolic model of Lacticaseibacillus paracasei subsp. paracasei ATCC 25302 = DSM 5622 = JCM 8130. It holds 5 reactions and 6 genes.
The model file names no subsystems; reactions are grouped by the subsystem or pathway that their identifiers have in BiGG, VMH, KEGG or MetaCyc, so a group may be only a fragment of its pathway.

- H2O + Cys-Gly <-> Glycine + L-Cysteine in the cytosol. L-cysteinylglycine dipeptidase (EC 3.4.11.1, 3.4.11.2, 3.4.11.23), encoded by 525337_._3_._peg_._363 or (525337_._3_._peg_._1137 or 525337_._3_._peg_._848).
- ATP + L-Glutamate + L-Cysteine -> ADP + Phosphate + H+ + gamma-Glutamylcysteine in the cytosol. L-Glutamate:L-cysteine gamma-ligase (ADP-forming) (EC 6.3.2.2), encoded by 525337_._3_._peg_._267.
- L-Glutamate + Cys-Gly -> H2O + GSH in the cytosol. glutathione gamma-glutamylaminopeptidase (EC 2.3.2.2, 3.4.19.13), no gene assigned.
- H2O2 + 2 GSH -> 2 H2O + Oxidized glutathione in the cytosol. Glutathione:hydrogen-peroxide oxidoreductase (EC 1.11.1.9), encoded by 525337_._3_._peg_._581 or 525337_._3_._peg_._581.
- 2 GSH + H2S2O3 <-> H+ + Sulfite + Oxidized glutathione + H2S in the cytosol. Thiosulfate:thiol sulfurtransferase (EC 2.8.1.3), encoded by 525337_._3_._peg_._169.

Genes: 525337_._3_._peg_._267, 525337_._3_._peg_._363, 525337_._3_._peg_._1137, 525337_._3_._peg_._848, 525337_._3_._peg_._581, 525337_._3_._peg_._169